# Fatty acid metabolism - Citrus x clementina (clementine)
KEGG pathway cic01212
Organism: Citrus x clementina (clementine) (Eukaryotes > Plants > Eudicots > Rue family)
Derived from the reference map by orthology, which does not show that the pathway is active here.
Class: Pathway map

## Fatty acid biosynthesis, elongation (module M00083, complete in this genome)
1. Acetyl-[acyl-carrier protein] + Malonyl-[acyl-carrier protein] => Acetoacetyl-[acp]. Acetyl-[acyl-carrier protein] + Malonyl-[acyl-carrier protein] <=> Acetoacetyl-[acp] + CO2 + Acyl-carrier protein (R04355, EC 2.3.1.179). Catalysed by 3-oxoacyl-[acyl-carrier-protein] synthase II: CICLE_v10007846mg, CICLE_v10015116mg, CICLE_v10015139mg, CICLE_v10019855mg, CICLE_v10025485mg, CICLE_v10025676mg, CICLE_v10027240mg, CICLE_v10027447mg, CICLE_v10027465mg.
2. Acetoacetyl-[acp] => (3R)-3-Hydroxybutanoyl-[acyl-carrier protein]. (3R)-3-Hydroxybutanoyl-[acyl-carrier protein] + NADP+ <=> Acetoacetyl-[acp] + NADPH + H+ (R04533, EC 1.1.1.100). Catalysed by 3-oxoacyl-[acyl-carrier protein] reductase: CICLE_v10023632mg, CICLE_v10023854mg, CICLE_v10024548mg, CICLE_v10032120mg.
3. (3R)-3-Hydroxybutanoyl-[acyl-carrier protein] => But-2-enoyl-[acyl-carrier protein]. (3R)-3-Hydroxybutanoyl-[acyl-carrier protein] <=> But-2-enoyl-[acyl-carrier protein] + H2O (R04428, EC 4.2.1.59). Catalysed by 3-hydroxyacyl-[acyl-carrier-protein] dehydratase: CICLE_v10026811mg, CICLE_v10029222mg, CICLE_v10030121mg.
4. But-2-enoyl-[acyl-carrier protein] => Butyryl-[acp]. Butyryl-[acp] + NAD+ <=> But-2-enoyl-[acyl-carrier protein] + NADH + H+ (R04429, EC 1.3.1.9). Catalysed by enoyl-[acyl-carrier protein] reductase I: CICLE_v10015082mg. Alternatively: Butyryl-[acp] + NADP+ <=> But-2-enoyl-[acyl-carrier protein] + NADPH + H+ (R04430, EC 1.3.1.10, 1.3.1.-). Catalysed by enoyl-[acyl-carrier protein] reductase I: CICLE_v10015082mg; mitochondrial enoyl-[acyl-carrier protein] reductase / trans-2-enoyl-CoA reductase: CICLE_v10028610mg.
5. Butyryl-[acp] + Malonyl-[acyl-carrier protein] => 3-Oxohexanoyl-[acp]. Butyryl-[acp] + Malonyl-[acyl-carrier protein] <=> 3-Oxohexanoyl-[acp] + CO2 + Acyl-carrier protein (R04952, EC 2.3.1.179). Catalysed by 3-oxoacyl-[acyl-carrier-protein] synthase II: CICLE_v10007846mg, CICLE_v10015116mg, CICLE_v10015139mg, CICLE_v10019855mg, CICLE_v10025485mg, CICLE_v10025676mg, CICLE_v10027240mg, CICLE_v10027447mg, CICLE_v10027465mg.
6. 3-Oxohexanoyl-[acp] => (3R)-3-Hydroxyhexanoyl-[acyl-carrier protein]. (3R)-3-Hydroxyhexanoyl-[acyl-carrier protein] + NADP+ <=> 3-Oxohexanoyl-[acp] + NADPH + H+ (R04953, EC 1.1.1.100). Catalysed by 3-oxoacyl-[acyl-carrier protein] reductase: CICLE_v10023632mg, CICLE_v10023854mg, CICLE_v10024548mg, CICLE_v10032120mg.
7. (3R)-3-Hydroxyhexanoyl-[acyl-carrier protein] => trans-Hex-2-enoyl-[acp]. (3R)-3-Hydroxyhexanoyl-[acyl-carrier protein] <=> trans-Hex-2-enoyl-[acp] + H2O (R04954, EC 4.2.1.59). Catalysed by 3-hydroxyacyl-[acyl-carrier-protein] dehydratase: CICLE_v10026811mg, CICLE_v10029222mg, CICLE_v10030121mg.
8. trans-Hex-2-enoyl-[acp] => Hexanoyl-[acp]. Hexanoyl-[acp] + NAD+ <=> trans-Hex-2-enoyl-[acp] + NADH + H+ (R04955, EC 1.3.1.9). Catalysed by enoyl-[acyl-carrier protein] reductase I: CICLE_v10015082mg. Alternatively: Hexanoyl-[acp] + NADP+ <=> trans-Hex-2-enoyl-[acp] + NADPH + H+ (R04956, EC 1.3.1.10, 1.3.1.-). Catalysed by enoyl-[acyl-carrier protein] reductase I: CICLE_v10015082mg; mitochondrial enoyl-[acyl-carrier protein] reductase / trans-2-enoyl-CoA reductase: CICLE_v10028610mg.
9. Hexanoyl-[acp] + Malonyl-[acyl-carrier protein] => 3-Oxooctanoyl-[acp]. Hexanoyl-[acp] + Malonyl-[acyl-carrier protein] <=> 3-Oxooctanoyl-[acp] + CO2 + Acyl-carrier protein (R04957, EC 2.3.1.179). Catalysed by 3-oxoacyl-[acyl-carrier-protein] synthase II: CICLE_v10007846mg, CICLE_v10015116mg, CICLE_v10015139mg, CICLE_v10019855mg, CICLE_v10025485mg, CICLE_v10025676mg, CICLE_v10027240mg, CICLE_v10027447mg, CICLE_v10027465mg.
10. 3-Oxooctanoyl-[acp] => (3R)-3-Hydroxyoctanoyl-[acyl-carrier protein]. (3R)-3-Hydroxyoctanoyl-[acyl-carrier protein] + NADP+ <=> 3-Oxooctanoyl-[acp] + NADPH + H+ (R04536, EC 1.1.1.100). Catalysed by 3-oxoacyl-[acyl-carrier protein] reductase: CICLE_v10023632mg, CICLE_v10023854mg, CICLE_v10024548mg, CICLE_v10032120mg.
11. (3R)-3-Hydroxyoctanoyl-[acyl-carrier protein] => trans-Oct-2-enoyl-[acp]. (3R)-3-Hydroxyoctanoyl-[acyl-carrier protein] <=> trans-Oct-2-enoyl-[acp] + H2O (R04537, EC 4.2.1.59). Catalysed by 3-hydroxyacyl-[acyl-carrier-protein] dehydratase: CICLE_v10026811mg, CICLE_v10029222mg, CICLE_v10030121mg.
12. trans-Oct-2-enoyl-[acp] => Octanoyl-[acp]. Octanoyl-[acp] + NAD+ <=> trans-Oct-2-enoyl-[acp] + NADH + H+ (R04958, EC 1.3.1.9). Catalysed by enoyl-[acyl-carrier protein] reductase I: CICLE_v10015082mg. Alternatively: Octanoyl-[acp] + NADP+ <=> trans-Oct-2-enoyl-[acp] + NADPH + H+ (R04959, EC 1.3.1.10, 1.3.1.-). Catalysed by enoyl-[acyl-carrier protein] reductase I: CICLE_v10015082mg; mitochondrial enoyl-[acyl-carrier protein] reductase / trans-2-enoyl-CoA reductase: CICLE_v10028610mg.
13. Octanoyl-[acp] + Malonyl-[acyl-carrier protein] => 3-Oxodecanoyl-[acp]. Octanoyl-[acp] + Malonyl-[acyl-carrier protein] <=> 3-Oxodecanoyl-[acp] + CO2 + Acyl-carrier protein (R04960, EC 2.3.1.179). Catalysed by 3-oxoacyl-[acyl-carrier-protein] synthase II: CICLE_v10007846mg, CICLE_v10015116mg, CICLE_v10015139mg, CICLE_v10019855mg, CICLE_v10025485mg, CICLE_v10025676mg, CICLE_v10027240mg, CICLE_v10027447mg, CICLE_v10027465mg.
14. 3-Oxodecanoyl-[acp] => (3R)-3-Hydroxydecanoyl-[acyl-carrier protein]. (3R)-3-Hydroxydecanoyl-[acyl-carrier protein] + NADP+ <=> 3-Oxodecanoyl-[acp] + NADPH (R04534, EC 1.1.1.100). Catalysed by 3-oxoacyl-[acyl-carrier protein] reductase: CICLE_v10023632mg, CICLE_v10023854mg, CICLE_v10024548mg, CICLE_v10032120mg.
15. (3R)-3-Hydroxydecanoyl-[acyl-carrier protein] => trans-Dec-2-enoyl-[acp]. (3R)-3-Hydroxydecanoyl-[acyl-carrier protein] <=> trans-Dec-2-enoyl-[acp] + H2O (R04535, EC 4.2.1.59). Catalysed by 3-hydroxyacyl-[acyl-carrier-protein] dehydratase: CICLE_v10026811mg, CICLE_v10029222mg, CICLE_v10030121mg.
16. trans-Dec-2-enoyl-[acp] => Decanoyl-[acp]. Decanoyl-[acp] + NAD+ <=> trans-Dec-2-enoyl-[acp] + NADH + H+ (R04961, EC 1.3.1.9). Catalysed by enoyl-[acyl-carrier protein] reductase I: CICLE_v10015082mg. Alternatively: Decanoyl-[acp] + NADP+ <=> trans-Dec-2-enoyl-[acp] + NADPH + H+ (R04962, EC 1.3.1.10, 1.3.1.-). Catalysed by enoyl-[acyl-carrier protein] reductase I: CICLE_v10015082mg; mitochondrial enoyl-[acyl-carrier protein] reductase / trans-2-enoyl-CoA reductase: CICLE_v10028610mg.
17. Decanoyl-[acp] + Malonyl-[acyl-carrier protein] => 3-Oxododecanoyl-[acp]. Decanoyl-[acp] + Malonyl-[acyl-carrier protein] <=> 3-Oxododecanoyl-[acp] + CO2 + Acyl-carrier protein (R04963, EC 2.3.1.179). Catalysed by 3-oxoacyl-[acyl-carrier-protein] synthase II: CICLE_v10007846mg, CICLE_v10015116mg, CICLE_v10015139mg, CICLE_v10019855mg, CICLE_v10025485mg, CICLE_v10025676mg, CICLE_v10027240mg, CICLE_v10027447mg, CICLE_v10027465mg.
18. 3-Oxododecanoyl-[acp] => (3R)-3-Hydroxydodecanoyl-[acyl-carrier protein]. (3R)-3-Hydroxydodecanoyl-[acyl-carrier protein] + NADP+ <=> 3-Oxododecanoyl-[acp] + NADPH + H+ (R04964, EC 1.1.1.100). Catalysed by 3-oxoacyl-[acyl-carrier protein] reductase: CICLE_v10023632mg, CICLE_v10023854mg, CICLE_v10024548mg, CICLE_v10032120mg.
19. (3R)-3-Hydroxydodecanoyl-[acyl-carrier protein] => trans-Dodec-2-enoyl-[acp]. (3R)-3-Hydroxydodecanoyl-[acyl-carrier protein] <=> trans-Dodec-2-enoyl-[acp] + H2O (R04965, EC 4.2.1.59). Catalysed by 3-hydroxyacyl-[acyl-carrier-protein] dehydratase: CICLE_v10026811mg, CICLE_v10029222mg, CICLE_v10030121mg.
20. trans-Dodec-2-enoyl-[acp] => Dodecanoyl-[acyl-carrier protein]. Dodecanoyl-[acyl-carrier protein] + NAD+ <=> trans-Dodec-2-enoyl-[acp] + NADH + H+ (R04724, EC 1.3.1.9). Catalysed by enoyl-[acyl-carrier protein] reductase I: CICLE_v10015082mg. Alternatively: Dodecanoyl-[acyl-carrier protein] + NADP+ <=> trans-Dodec-2-enoyl-[acp] + NADPH + H+ (R04725, EC 1.3.1.10, 1.3.1.-). Catalysed by enoyl-[acyl-carrier protein] reductase I: CICLE_v10015082mg; mitochondrial enoyl-[acyl-carrier protein] reductase / trans-2-enoyl-CoA reductase: CICLE_v10028610mg.
21. Dodecanoyl-[acyl-carrier protein] + Malonyl-[acyl-carrier protein] => 3-Oxotetradecanoyl-[acp]. Dodecanoyl-[acyl-carrier protein] + Malonyl-[acyl-carrier protein] <=> 3-Oxotetradecanoyl-[acp] + CO2 + Acyl-carrier protein (R04726, EC 2.3.1.179). Catalysed by 3-oxoacyl-[acyl-carrier-protein] synthase II: CICLE_v10007846mg, CICLE_v10015116mg, CICLE_v10015139mg, CICLE_v10019855mg, CICLE_v10025485mg, CICLE_v10025676mg, CICLE_v10027240mg, CICLE_v10027447mg, CICLE_v10027465mg.
22. 3-Oxotetradecanoyl-[acp] => (3R)-3-Hydroxytetradecanoyl-[acyl-carrier protein]. (3R)-3-Hydroxytetradecanoyl-[acyl-carrier protein] + NADP+ <=> 3-Oxotetradecanoyl-[acp] + NADPH + H+ (R04566, EC 1.1.1.100). Catalysed by 3-oxoacyl-[acyl-carrier protein] reductase: CICLE_v10023632mg, CICLE_v10023854mg, CICLE_v10024548mg, CICLE_v10032120mg.
23. (3R)-3-Hydroxytetradecanoyl-[acyl-carrier protein] => trans-Tetradec-2-enoyl-[acp]. (3R)-3-Hydroxytetradecanoyl-[acyl-carrier protein] <=> trans-Tetradec-2-enoyl-[acp] + H2O (R04568, EC 4.2.1.59). Catalysed by 3-hydroxyacyl-[acyl-carrier-protein] dehydratase: CICLE_v10026811mg, CICLE_v10029222mg, CICLE_v10030121mg.
24. trans-Tetradec-2-enoyl-[acp] => Tetradecanoyl-[acp]. Tetradecanoyl-[acp] + NAD+ <=> trans-Tetradec-2-enoyl-[acp] + NADH + H+ (R04966, EC 1.3.1.9). Catalysed by enoyl-[acyl-carrier protein] reductase I: CICLE_v10015082mg. Alternatively: Tetradecanoyl-[acp] + NADP+ <=> trans-Tetradec-2-enoyl-[acp] + NADPH + H+ (R04967, EC 1.3.1.10, 1.3.1.-). Catalysed by enoyl-[acyl-carrier protein] reductase I: CICLE_v10015082mg; mitochondrial enoyl-[acyl-carrier protein] reductase / trans-2-enoyl-CoA reductase: CICLE_v10028610mg.
25. Tetradecanoyl-[acp] + Malonyl-[acyl-carrier protein] => 3-Oxohexadecanoyl-[acp]. Tetradecanoyl-[acp] + Malonyl-[acyl-carrier protein] <=> 3-Oxohexadecanoyl-[acp] + CO2 + Acyl-carrier protein (R04968, EC 2.3.1.179). Catalysed by 3-oxoacyl-[acyl-carrier-protein] synthase II: CICLE_v10007846mg, CICLE_v10015116mg, CICLE_v10015139mg, CICLE_v10019855mg, CICLE_v10025485mg, CICLE_v10025676mg, CICLE_v10027240mg, CICLE_v10027447mg, CICLE_v10027465mg.
26. 3-Oxohexadecanoyl-[acp] => (3R)-3-Hydroxypalmitoyl-[acyl-carrier protein]. (3R)-3-Hydroxypalmitoyl-[acyl-carrier protein] + NADP+ <=> 3-Oxohexadecanoyl-[acp] + NADPH + H+ (R04543, EC 1.1.1.100). Catalysed by 3-oxoacyl-[acyl-carrier protein] reductase: CICLE_v10023632mg, CICLE_v10023854mg, CICLE_v10024548mg, CICLE_v10032120mg.
27. (3R)-3-Hydroxypalmitoyl-[acyl-carrier protein] => trans-Hexadec-2-enoyl-[acp]. (3R)-3-Hydroxypalmitoyl-[acyl-carrier protein] <=> trans-Hexadec-2-enoyl-[acp] + H2O (R04544, EC 4.2.1.59). Catalysed by 3-hydroxyacyl-[acyl-carrier-protein] dehydratase: CICLE_v10026811mg, CICLE_v10029222mg, CICLE_v10030121mg.
28. trans-Hexadec-2-enoyl-[acp] => Hexadecanoyl-[acp]. Hexadecanoyl-[acp] + NAD+ <=> trans-Hexadec-2-enoyl-[acp] + NADH + H+ (R04969, EC 1.3.1.9). Catalysed by enoyl-[acyl-carrier protein] reductase I: CICLE_v10015082mg. Alternatively: Hexadecanoyl-[acp] + NADP+ <=> trans-Hexadec-2-enoyl-[acp] + NADPH + H+ (R04970, EC 1.3.1.10, 1.3.1.-). Catalysed by enoyl-[acyl-carrier protein] reductase I: CICLE_v10015082mg; mitochondrial enoyl-[acyl-carrier protein] reductase / trans-2-enoyl-CoA reductase: CICLE_v10028610mg.

## beta-Oxidation (module M00087, complete in this genome)
1. Palmitoyl-CoA => trans-Hexadec-2-enoyl-CoA. Palmitoyl-CoA + FAD <=> trans-Hexadec-2-enoyl-CoA + FADH2 (R01279, EC 1.3.3.6, 1.3.8.7). Catalysed by acyl-CoA oxidase: CICLE_v100119342m, CICLE_v10013381mg, CICLE_v10013617mg, CICLE_v10014502mg, CICLE_v10019196mg, CICLE_v10025052mg; acyl-CoA dehydrogenase: CICLE_v10004291mg, CICLE_v100043421m.
2. trans-Hexadec-2-enoyl-CoA <=> (S)-3-Hydroxyhexadecanoyl-CoA. (S)-3-Hydroxyhexadecanoyl-CoA <=> trans-Hexadec-2-enoyl-CoA + H2O (R04738, EC 4.2.1.17). Catalysed by enoyl-CoA hydratase: CICLE_v10005645mg; enoyl-CoA hydratase/3-hydroxyacyl-CoA dehydrogenase: CICLE_v10004429mg, CICLE_v10007590mg.
3. (S)-3-Hydroxyhexadecanoyl-CoA <=> 3-Oxopalmitoyl-CoA. (S)-3-Hydroxyhexadecanoyl-CoA + NAD+ <=> 3-Oxopalmitoyl-CoA + NADH + H+ (R04737, EC 1.1.1.211, 1.1.1.35). Catalysed by enoyl-CoA hydratase/3-hydroxyacyl-CoA dehydrogenase: CICLE_v10004429mg, CICLE_v10007590mg.
4. 3-Oxopalmitoyl-CoA <=> Tetradecanoyl-CoA + Acetyl-CoA. Tetradecanoyl-CoA + Acetyl-CoA <=> CoA + 3-Oxopalmitoyl-CoA (R03991, EC 2.3.1.16). Catalysed by acetyl-CoA acyltransferase 1: CICLE_v10004931mg, CICLE_v10020068mg.
5. Tetradecanoyl-CoA => trans-Tetradec-2-enoyl-CoA. Tetradecanoyl-CoA + FAD <=> trans-Tetradec-2-enoyl-CoA + FADH2 (R03990, EC 1.3.3.6, 1.3.8.7). Catalysed by acyl-CoA oxidase: CICLE_v100119342m, CICLE_v10013381mg, CICLE_v10013617mg, CICLE_v10014502mg, CICLE_v10019196mg, CICLE_v10025052mg; acyl-CoA dehydrogenase: CICLE_v10004291mg, CICLE_v100043421m.
6. trans-Tetradec-2-enoyl-CoA <=> (S)-3-Hydroxytetradecanoyl-CoA. (S)-3-Hydroxytetradecanoyl-CoA <=> trans-Tetradec-2-enoyl-CoA + H2O (R04740, EC 4.2.1.17). Catalysed by enoyl-CoA hydratase: CICLE_v10005645mg; enoyl-CoA hydratase/3-hydroxyacyl-CoA dehydrogenase: CICLE_v10004429mg, CICLE_v10007590mg.
7. (S)-3-Hydroxytetradecanoyl-CoA <=> 3-Oxotetradecanoyl-CoA. (S)-3-Hydroxytetradecanoyl-CoA + NAD+ <=> 3-Oxotetradecanoyl-CoA + NADH (R04739, EC 1.1.1.211, 1.1.1.35). Catalysed by enoyl-CoA hydratase/3-hydroxyacyl-CoA dehydrogenase: CICLE_v10004429mg, CICLE_v10007590mg.
8. 3-Oxotetradecanoyl-CoA <=> Lauroyl-CoA + Acetyl-CoA. Lauroyl-CoA + Acetyl-CoA <=> CoA + 3-Oxotetradecanoyl-CoA (R03858, EC 2.3.1.16). Catalysed by acetyl-CoA acyltransferase 1: CICLE_v10004931mg, CICLE_v10020068mg.
9. Lauroyl-CoA => 2-trans-Dodecenoyl-CoA. Lauroyl-CoA + FAD <=> 2-trans-Dodecenoyl-CoA + FADH2 (R03857, EC 1.3.3.6, 1.3.8.7). Catalysed by acyl-CoA oxidase: CICLE_v100119342m, CICLE_v10013381mg, CICLE_v10013617mg, CICLE_v10014502mg, CICLE_v10019196mg, CICLE_v10025052mg; acyl-CoA dehydrogenase: CICLE_v10004291mg, CICLE_v100043421m.
10. 2-trans-Dodecenoyl-CoA <=> (S)-3-Hydroxydodecanoyl-CoA. (S)-3-Hydroxydodecanoyl-CoA <=> 2-trans-Dodecenoyl-CoA + H2O (R04170, EC 4.2.1.17). Catalysed by enoyl-CoA hydratase: CICLE_v10005645mg; enoyl-CoA hydratase/3-hydroxyacyl-CoA dehydrogenase: CICLE_v10004429mg, CICLE_v10007590mg.
11. (S)-3-Hydroxydodecanoyl-CoA <=> 3-Oxododecanoyl-CoA. (S)-3-Hydroxydodecanoyl-CoA + NAD+ <=> 3-Oxododecanoyl-CoA + NADH + H+ (R04741, EC 1.1.1.211, 1.1.1.35). Catalysed by enoyl-CoA hydratase/3-hydroxyacyl-CoA dehydrogenase: CICLE_v10004429mg, CICLE_v10007590mg.
12. 3-Oxododecanoyl-CoA <=> Decanoyl-CoA + Acetyl-CoA. Decanoyl-CoA + Acetyl-CoA <=> CoA + 3-Oxododecanoyl-CoA (R04742, EC 2.3.1.16). Catalysed by acetyl-CoA acyltransferase 1: CICLE_v10004931mg, CICLE_v10020068mg.
13. Decanoyl-CoA => trans-Dec-2-enoyl-CoA. Decanoyl-CoA + FAD <=> trans-Dec-2-enoyl-CoA + FADH2 (R04754, EC 1.3.3.6, 1.3.8.7). Catalysed by acyl-CoA oxidase: CICLE_v100119342m, CICLE_v10013381mg, CICLE_v10013617mg, CICLE_v10014502mg, CICLE_v10019196mg, CICLE_v10025052mg; acyl-CoA dehydrogenase: CICLE_v10004291mg, CICLE_v100043421m.
14. trans-Dec-2-enoyl-CoA <=> (S)-Hydroxydecanoyl-CoA. (S)-Hydroxydecanoyl-CoA <=> trans-Dec-2-enoyl-CoA + H2O (R04744, EC 4.2.1.17). Catalysed by enoyl-CoA hydratase: CICLE_v10005645mg; enoyl-CoA hydratase/3-hydroxyacyl-CoA dehydrogenase: CICLE_v10004429mg, CICLE_v10007590mg.
15. (S)-Hydroxydecanoyl-CoA <=> 3-Oxodecanoyl-CoA. (S)-Hydroxydecanoyl-CoA + NAD+ <=> 3-Oxodecanoyl-CoA + NADH + H+ (R04743, EC 1.1.1.211, 1.1.1.35). Catalysed by enoyl-CoA hydratase/3-hydroxyacyl-CoA dehydrogenase: CICLE_v10004429mg, CICLE_v10007590mg.
16. 3-Oxodecanoyl-CoA <=> Octanoyl-CoA + Acetyl-CoA. Octanoyl-CoA + Acetyl-CoA <=> CoA + 3-Oxodecanoyl-CoA (R03778, EC 2.3.1.16). Catalysed by acetyl-CoA acyltransferase 1: CICLE_v10004931mg, CICLE_v10020068mg.
17. Octanoyl-CoA => trans-Oct-2-enoyl-CoA. Octanoyl-CoA + FAD <=> trans-Oct-2-enoyl-CoA + FADH2 (R03777, EC 1.3.3.6, 1.3.8.7). Catalysed by acyl-CoA oxidase: CICLE_v100119342m, CICLE_v10013381mg, CICLE_v10013617mg, CICLE_v10014502mg, CICLE_v10019196mg, CICLE_v10025052mg; acyl-CoA dehydrogenase: CICLE_v10004291mg, CICLE_v100043421m.
18. trans-Oct-2-enoyl-CoA <=> (S)-3-Hydroxyoctanoyl-CoA. (S)-3-Hydroxyoctanoyl-CoA <=> trans-Oct-2-enoyl-CoA + H2O (R04746, EC 4.2.1.17). Catalysed by enoyl-CoA hydratase: CICLE_v10005645mg; enoyl-CoA hydratase/3-hydroxyacyl-CoA dehydrogenase: CICLE_v10004429mg, CICLE_v10007590mg.
19. (S)-3-Hydroxyoctanoyl-CoA <=> 3-Oxooctanoyl-CoA. (S)-3-Hydroxyoctanoyl-CoA + NAD+ <=> 3-Oxooctanoyl-CoA + NADH + H+ (R04745, EC 1.1.1.211, 1.1.1.35). Catalysed by enoyl-CoA hydratase/3-hydroxyacyl-CoA dehydrogenase: CICLE_v10004429mg, CICLE_v10007590mg.
20. 3-Oxooctanoyl-CoA <=> Hexanoyl-CoA + Acetyl-CoA. Hexanoyl-CoA + Acetyl-CoA <=> CoA + 3-Oxooctanoyl-CoA (R04747, EC 2.3.1.16). Catalysed by acetyl-CoA acyltransferase 1: CICLE_v10004931mg, CICLE_v10020068mg.
21. Hexanoyl-CoA => trans-Hex-2-enoyl-CoA. Hexanoyl-CoA + FAD <=> trans-Hex-2-enoyl-CoA + FADH2 (R04751, EC 1.3.3.6, 1.3.8.7). Catalysed by acyl-CoA oxidase: CICLE_v100119342m, CICLE_v10013381mg, CICLE_v10013617mg, CICLE_v10014502mg, CICLE_v10019196mg, CICLE_v10025052mg; acyl-CoA dehydrogenase: CICLE_v10004291mg, CICLE_v100043421m.
22. trans-Hex-2-enoyl-CoA <=> (S)-Hydroxyhexanoyl-CoA. (S)-Hydroxyhexanoyl-CoA <=> trans-Hex-2-enoyl-CoA + H2O (R04749, EC 4.2.1.17). Catalysed by enoyl-CoA hydratase: CICLE_v10005645mg; enoyl-CoA hydratase/3-hydroxyacyl-CoA dehydrogenase: CICLE_v10004429mg, CICLE_v10007590mg.
23. (S)-Hydroxyhexanoyl-CoA <=> 3-Oxohexanoyl-CoA. (S)-Hydroxyhexanoyl-CoA + NAD+ <=> 3-Oxohexanoyl-CoA + NADH + H+ (R04748, EC 1.1.1.211, 1.1.1.35). Catalysed by enoyl-CoA hydratase/3-hydroxyacyl-CoA dehydrogenase: CICLE_v10004429mg, CICLE_v10007590mg.
24. 3-Oxohexanoyl-CoA <=> Butanoyl-CoA + Acetyl-CoA. Acetyl-CoA + Butanoyl-CoA <=> CoA + 3-Oxohexanoyl-CoA (R01177, EC 2.3.1.16, 2.3.1.9). Catalysed by acetyl-CoA C-acetyltransferase: CICLE_v10015403mg, CICLE_v10015452mg; acetyl-CoA acyltransferase 1: CICLE_v10004931mg, CICLE_v10020068mg.
25. Butanoyl-CoA <=> Crotonoyl-CoA. Butanoyl-CoA + FAD <=> FADH2 + Crotonoyl-CoA (R01175, EC 1.3.3.6, 1.3.8.7). Catalysed by acyl-CoA oxidase: CICLE_v100119342m, CICLE_v10013381mg, CICLE_v10013617mg, CICLE_v10014502mg, CICLE_v10019196mg, CICLE_v10025052mg; acyl-CoA dehydrogenase: CICLE_v10004291mg, CICLE_v100043421m.
26. Crotonoyl-CoA <=> (S)-3-Hydroxybutanoyl-CoA. (S)-3-Hydroxybutanoyl-CoA <=> Crotonoyl-CoA + H2O (R03026, EC 4.2.1.17). Catalysed by enoyl-CoA hydratase: CICLE_v10005645mg; enoyl-CoA hydratase/3-hydroxyacyl-CoA dehydrogenase: CICLE_v10004429mg, CICLE_v10007590mg.
27. (S)-3-Hydroxybutanoyl-CoA <=> Acetoacetyl-CoA. (S)-3-Hydroxybutanoyl-CoA + NAD+ <=> Acetoacetyl-CoA + NADH + H+ (R01975, EC 1.1.1.35). Catalysed by enoyl-CoA hydratase/3-hydroxyacyl-CoA dehydrogenase: CICLE_v10004429mg, CICLE_v10007590mg.
28. Acetoacetyl-CoA <=> Acetyl-CoA. 2 Acetyl-CoA <=> CoA + Acetoacetyl-CoA (R00238, EC 2.3.1.16, 2.3.1.9). Catalysed by acetyl-CoA C-acetyltransferase: CICLE_v10015403mg, CICLE_v10015452mg; acetyl-CoA acyltransferase 1: CICLE_v10004931mg, CICLE_v10020068mg.

## Fatty acid biosynthesis, initiation (module M00082, complete in this genome)
1. Acetyl-CoA => Malonyl-CoA. ATP + Acetyl-CoA + HCO3- <=> ADP + Orthophosphate + Malonyl-CoA (R00742, EC 6.4.1.2). Catalysed by acetyl-CoA carboxylase, biotin carboxylase subunit: CICLE_v10007954mg; acetyl-CoA carboxylase carboxyl transferase subunit alpha: CICLE_v100111191m, CICLE_v10023957mg; acetyl-CoA carboxylase biotin carboxyl carrier protein: CICLE_v10012287mg, CICLE_v10012388mg; acetyl-CoA carboxylase / biotin carboxylase 1: CICLE_v10000007mg.
2. Malonyl-CoA => Malonyl-[acyl-carrier protein]. Malonyl-CoA + Acyl-carrier protein <=> CoA + Malonyl-[acyl-carrier protein] (R01626, EC 2.3.1.39). Catalysed by [acyl-carrier-protein] S-malonyltransferase: CICLE_v10028558mg.
3. From the substrate of step 1: Acetyl-CoA => Acetyl-[acyl-carrier protein]. Reaction R01624. No gene is listed for this step.
4. Acetyl-[acyl-carrier protein] + Malonyl-[acyl-carrier protein] => Acetoacetyl-[acp]. Reaction R04355 (CICLE_v10007846mg, CICLE_v10015116mg, CICLE_v10015139mg, CICLE_v10019855mg, CICLE_v10025485mg, CICLE_v10025676mg, CICLE_v10027240mg, CICLE_v10027447mg, CICLE_v10027465mg), as in step 1 of module M00083.
  Alternative to steps 3-4: Acetyl-CoA + Malonyl-[acyl-carrier protein] => Acetoacetyl-[acp]. Acetyl-CoA + Malonyl-[acyl-carrier protein] <=> Acetoacetyl-[acp] + CoA + CO2 (R10707, EC 2.3.1.180). Catalysed by 3-oxoacyl-[acyl-carrier-protein] synthase III: CICLE_v10020462mg.

## beta-Oxidation, peroxisome, VLCFA (module M00861, partly present)
1. (6Z,9Z,12Z,15Z,18Z,21Z)-Tetracosahexaenoyl-CoA => (2E,6Z,9Z,12Z,15Z,18Z,21Z)-Tetracosaheptaenoyl-CoA. (6Z,9Z,12Z,15Z,18Z,21Z)-Tetracosahexaenoyl-CoA + Oxygen <=> (2E,6Z,9Z,12Z,15Z,18Z,21Z)-Tetracosaheptaenoyl-CoA + Hydrogen peroxide (R07934, EC 1.3.3.6). Catalysed by acyl-CoA oxidase: CICLE_v100119342m, CICLE_v10013381mg, CICLE_v10013617mg, CICLE_v10014502mg, CICLE_v10019196mg, CICLE_v10025052mg.
2. (2E,6Z,9Z,12Z,15Z,18Z,21Z)-Tetracosaheptaenoyl-CoA => (3R,6Z,9Z,12Z,15Z,18Z,21Z)-3-Hydroxytetracosahexaenoyl-CoA. Reaction R07935. No gene is listed for this step.
3. (3R,6Z,9Z,12Z,15Z,18Z,21Z)-3-Hydroxytetracosahexaenoyl-CoA => (6Z,9Z,12Z,15Z,18Z,21Z)-3-Oxotetracosahexaenoyl-CoA. Reaction R07936. No gene is listed for this step.
4. (6Z,9Z,12Z,15Z,18Z,21Z)-3-Oxotetracosahexaenoyl-CoA => (4Z,7Z,10Z,13Z,16Z,19Z)-Docosahexaenoyl-CoA. (4Z,7Z,10Z,13Z,16Z,19Z)-Docosahexaenoyl-CoA + Acetyl-CoA <=> CoA + (6Z,9Z,12Z,15Z,18Z,21Z)-3-Oxotetracosahexaenoyl-CoA (R07937, EC 2.3.1.16). Catalysed by acetyl-CoA acyltransferase 1: CICLE_v10004931mg, CICLE_v10020068mg.
5. New starting compound: (6Z,9Z,12Z,15Z,18Z)-Tetracosapentaenoyl-CoA => (2E,6Z,9Z,12Z,15Z,18Z)-Tetracosahexaenoyl-CoA. (6Z,9Z,12Z,15Z,18Z)-Tetracosapentaenoyl-CoA + Oxygen <=> (2E,6Z,9Z,12Z,15Z,18Z)-Tetracosahexaenoyl-CoA + Hydrogen peroxide (R07950, EC 1.3.3.6). Catalysed by acyl-CoA oxidase: CICLE_v100119342m, CICLE_v10013381mg, CICLE_v10013617mg, CICLE_v10014502mg, CICLE_v10019196mg, CICLE_v10025052mg.
6. (2E,6Z,9Z,12Z,15Z,18Z)-Tetracosahexaenoyl-CoA => (3R,6Z,9Z,12Z,15Z,18Z)-3-Hydroxytetracosapentaenoyl-CoA. Reaction R07951. No gene is listed for this step.
7. (3R,6Z,9Z,12Z,15Z,18Z)-3-Hydroxytetracosapentaenoyl-CoA => (6Z,9Z,12Z,15Z,18Z)-3-Oxotetracosapentaenoyl-CoA. Reaction R07952. No gene is listed for this step.
8. (6Z,9Z,12Z,15Z,18Z)-3-Oxotetracosapentaenoyl-CoA => (4Z,7Z,10Z,13Z,16Z)-Docosapentaenoyl-CoA. (4Z,7Z,10Z,13Z,16Z)-Docosapentaenoyl-CoA + Acetyl-CoA <=> CoA + (6Z,9Z,12Z,15Z,18Z)-3-Oxotetracosapentaenoyl-CoA (R07953, EC 2.3.1.16). Catalysed by acetyl-CoA acyltransferase 1: CICLE_v10004931mg, CICLE_v10020068mg.

## Further reactions
  trans-Hex-2-enoyl-CoA => Hexanoyl-CoA. trans-Hex-2-enoyl-CoA + NADPH + H+ <=> Hexanoyl-CoA + NADP+ (R06985, EC 1.3.1.38). Catalysed by mitochondrial enoyl-[acyl-carrier protein] reductase / trans-2-enoyl-CoA reductase: CICLE_v10028610mg.
  trans-Oct-2-enoyl-CoA => Octanoyl-CoA. Octanoyl-CoA + NADP+ <=> trans-Oct-2-enoyl-CoA + NADPH + H+ (R03776, EC 1.3.1.38). Catalysed by mitochondrial enoyl-[acyl-carrier protein] reductase / trans-2-enoyl-CoA reductase: CICLE_v10028610mg.
  trans-Dec-2-enoyl-CoA => Decanoyl-CoA. Decanoyl-CoA + NADP+ <=> trans-Dec-2-enoyl-CoA + NADPH + H+ (R04753, EC 1.3.1.38). Catalysed by mitochondrial enoyl-[acyl-carrier protein] reductase / trans-2-enoyl-CoA reductase: CICLE_v10028610mg.
  2-trans-Dodecenoyl-CoA => Lauroyl-CoA. Lauroyl-CoA + NADP+ <=> 2-trans-Dodecenoyl-CoA + NADPH + H+ (R03856, EC 1.3.1.38). Catalysed by mitochondrial enoyl-[acyl-carrier protein] reductase / trans-2-enoyl-CoA reductase: CICLE_v10028610mg.
  trans-Tetradec-2-enoyl-CoA => Tetradecanoyl-CoA. Tetradecanoyl-CoA + NADP+ <=> trans-Tetradec-2-enoyl-CoA + NADPH + H+ (R03989, EC 1.3.1.38). Catalysed by mitochondrial enoyl-[acyl-carrier protein] reductase / trans-2-enoyl-CoA reductase: CICLE_v10028610mg.
  trans-Hexadec-2-enoyl-CoA => Palmitoyl-CoA. Palmitoyl-CoA + NADP+ <=> trans-Hexadec-2-enoyl-CoA + NADPH + H+ (R01278, EC 1.3.1.38). Catalysed by mitochondrial enoyl-[acyl-carrier protein] reductase / trans-2-enoyl-CoA reductase: CICLE_v10028610mg.
  Hexadecanoic acid => Palmitoyl-CoA. ATP + Hexadecanoic acid + CoA <=> AMP + Palmitoyl-CoA + Diphosphate (R01280, EC 6.2.1.3). Catalysed by long-chain-fatty-acid---CoA ligase: CICLE_v10000461mg, CICLE_v10000466mg, CICLE_v10004427mg, CICLE_v10004460mg, CICLE_v10014421mg, CICLE_v10019200mg, CICLE_v10019205mg, CICLE_v10027967mg.
  Hexadecanoyl-[acp] => Hexadecanoic acid. Hexadecanoyl-[acp] + H2O <=> Acyl-carrier protein + Hexadecanoic acid (R01706, EC 3.1.2.14). Catalysed by fatty acyl-ACP thioesterase B: CICLE_v10008435mg, CICLE_v100336872m.
  Hexadecanoyl-[acp] => 3-Oxostearoyl-[acp]. Hexadecanoyl-[acp] + Malonyl-[acyl-carrier protein] <=> 3-Oxostearoyl-[acp] + Acyl-carrier protein + CO2 (R07762, EC 2.3.1.179). Catalysed by 3-oxoacyl-[acyl-carrier-protein] synthase II: CICLE_v10007846mg, CICLE_v10015116mg, CICLE_v10015139mg, CICLE_v10019855mg, CICLE_v10025485mg, CICLE_v10025676mg, CICLE_v10027240mg, CICLE_v10027447mg, CICLE_v10027465mg.
  3-Oxostearoyl-[acp] => (3R)-3-Hydroxyoctadecanoyl-[acyl-carrier protein]. 3-Oxostearoyl-[acp] + NADPH + H+ <=> (3R)-3-Hydroxyoctadecanoyl-[acyl-carrier protein] + NADP+ (R07763, EC 1.1.1.100). Catalysed by 3-oxoacyl-[acyl-carrier protein] reductase: CICLE_v10023632mg, CICLE_v10023854mg, CICLE_v10024548mg, CICLE_v10032120mg.
  (3R)-3-Hydroxyoctadecanoyl-[acyl-carrier protein] => (2E)-Octadecenoyl-[acp]. (3R)-3-Hydroxyoctadecanoyl-[acyl-carrier protein] <=> (2E)-Octadecenoyl-[acp] + H2O (R07764, EC 2.3.1.-, 4.2.1.-). Catalysed by 3-hydroxyacyl-[acyl-carrier-protein] dehydratase: CICLE_v10026811mg, CICLE_v10029222mg, CICLE_v10030121mg.
  (2E)-Octadecenoyl-[acp] => Octadecanoyl-[acyl-carrier protein]. (2E)-Octadecenoyl-[acp] + NADH + H+ <=> Octadecanoyl-[acyl-carrier protein] + NAD+ (R07765, EC 1.3.1.9). Catalysed by enoyl-[acyl-carrier protein] reductase I: CICLE_v10015082mg.
  Links Octadecanoyl-[acyl-carrier protein] and Oleoyl-[acyl-carrier protein]. Octadecanoyl-[acyl-carrier protein] + 2 Reduced ferredoxin + Oxygen + 2 H+ <=> Oleoyl-[acyl-carrier protein] + 2 Oxidized ferredoxin + 2 H2O (R03370, EC 1.14.19.2). Catalysed by acyl-[acyl-carrier protein] desaturase: CICLE_v10001415mg, CICLE_v10001443mg, CICLE_v10001456mg, CICLE_v10001459mg, CICLE_v10020487mg, CICLE_v10029890mg, CICLE_v10031784mg.
  Palmitoyl-CoA => Hexadecanoic acid. Palmitoyl-CoA + H2O <=> CoA + Hexadecanoic acid (R01274, EC 3.1.2.22). Catalysed by palmitoyl-protein thioesterase: CICLE_v10020946mg, CICLE_v10021062mg.
  3-Oxostearoyl-CoA => 3-Hydroxyoctadecanoyl-CoA. 3-Oxostearoyl-CoA + NADPH + H+ <=> 3-Hydroxyoctadecanoyl-CoA + NADP+ (R07759, EC 1.1.1.330). Catalysed by 17beta-estradiol 17-dehydrogenase / very-long-chain 3-oxoacyl-CoA reductase: CICLE_v10032140mg, CICLE_v10033841mg, CICLE_v10033895mg.
  3-Hydroxyoctadecanoyl-CoA => (2E)-Octadecenoyl-CoA. 3-Hydroxyoctadecanoyl-CoA <=> (2E)-Octadecenoyl-CoA + H2O (R07760, EC 4.2.1.134). Catalysed by very-long-chain (3R)-3-hydroxyacyl-CoA dehydratase: CICLE_v10029246mg.
  (2E)-Octadecenoyl-CoA => Stearoyl-CoA. (2E)-Octadecenoyl-CoA + NADPH + H+ <=> Stearoyl-CoA + NADP+ (R07761, EC 1.3.1.93). Catalysed by very-long-chain enoyl-CoA reductase: CICLE_v10032183mg.
  Links Oleoyl-CoA and Linoleoyl-CoA. Oleoyl-CoA + 2 Ferrocytochrome b5 + Oxygen + 2 H+ <=> Linoleoyl-CoA + 2 Ferricytochrome b5 + 2 H2O (R11043, EC 1.14.19.6). Catalysed by omega-6 fatty acid desaturase / acyl-lipid omega-6 desaturase (Delta-12 desaturase): CICLE_v10011949mg, CICLE_v10015614mg.
  Malonate => Malonyl-CoA. ATP + Malonate + CoA <=> AMP + Diphosphate + Malonyl-CoA (R12300, EC 6.2.1.76, 6.2.1.-). Catalysed by malonyl-CoA/methylmalonyl-CoA synthetase: CICLE_v10025185mg.

## Modules complete in this genome
  beta-Oxidation, acyl-CoA synthesis (M00086)
  Fatty acid elongation in endoplasmic reticulum (M00415)
  Fatty acid biosynthesis, initiation (M00082)
  Fatty acid biosynthesis, elongation (M00083)
  beta-Oxidation (M00087)
